Phenylalanine, tyrosine and tryptophan biosynthesis in an organism or community that the file does not name
Subsystem of Model Exported from COBRA Toolbox (emilpaulitz/PCM), a genome-scale metabolic model of an organism or community that the file does not name. It holds 13 reactions and 19 genes.

1. L-arogenate:NADP+ oxidoreductase, EC 1.3.1.78
   Nicotinamide adenine dinucleotide phosphate + Arogenate → Nicotinamide adenine dinucleotide phosphate - reduced + CO2, carbon dioxide + L-Tyrosine  (chloroplast)
   Genes: LOC116249701 or LOC116267039

2. chorismate pyruvate-lyase (amino-accepting; anthranilate-forming), EC 4.1.3.27
   Ammonia + Chorismate ⇌ H2O, water + Pyruvate + H+, proton + Anthranilate  (chloroplast)
   Genes: LOC116254063

3. (1S,2R)-1-C-(indol-3-yl)glycerol 3-phosphate D-glyceraldehyde-3-phosphate-lyase, EC 4.2.1.20, 4.1.2.8
   Indoleglycerol phosphate ⇌ 2 H+, proton + Glyceraldehyde 3-phosphate + Indole  (chloroplast)
   Genes: (At3g54640 and lcl_NC_045138.2_prot_XP_031473079.1_3779) or (At3g54640 and At5g54810)

4. N-(5-Phospho-beta-D-ribosyl)anthranilate ketol-isomerase, EC 5.3.1.24
   3 H+, proton + N-(5-Phospho-D-ribosyl)anthranilate → 1-(2-Carboxyphenylamino)-1-deoxy-D-ribulose 5-phosphate  (chloroplast)

5. 1-(2-Carboxyphenylamino)-1-deoxy-D-ribulose-5-phosphate carboxy-lyase(cyclizing), EC 4.1.1.48
   1-(2-Carboxyphenylamino)-1-deoxy-D-ribulose 5-phosphate → H2O, water + CO2, carbon dioxide + Indoleglycerol phosphate  (chloroplast)

6. L-serine hydro-lyase [adding 1-C-(indol-3-yl)glycerol 3-phosphate; L-tryptophan and glyceraldehyde-3-phosphate-forming], EC 4.2.1.20
   Serine + Indoleglycerol phosphate → H2O, water + L-Tryptophan + 2 H+, proton + Glyceraldehyde 3-phosphate  (chloroplast)
   Genes: (At3g54640 and lcl_NC_045138.2_prot_XP_031473079.1_3779) or (At3g54640 and At5g54810)

7. AGN dehydratase, EC 4.2.1.91
   H+, proton + Arogenate → H2O, water + CO2, carbon dioxide + Phenylalanine  (chloroplast)

8. L-Phenylalanine:2-oxoglutarate aminotransferase, EC 2.6.1.1, 2.6.1.9
   alpha-Ketoglutarate, 2-Oxoglutarate + Phenylalanine ⇌ Glutamate + Phenylpyruvate  (chloroplast)
   Genes: LOC116251293 or LOC116267250 or lcl_NC_045140.1_prot_XP_031481322.1_2068 or lcl_NC_045140.1_prot_XP_031481323.1_2069

9. L-arogenate:2-oxoglutarate aminotransferase, EC 2.6.1.79
   alpha-Ketoglutarate, 2-Oxoglutarate + Arogenate ⇌ Glutamate + Prephenate  (chloroplast)
   Genes: LOC116262782

10. Chorismate pyruvatemutase, EC 5.4.99.5
   Chorismate ⇌ Prephenate  (chloroplast)

11. L-serine hydro-lyase (adding indole; L-tryptophan-forming), EC 4.2.1.20
   Serine + Indole → H2O, water + L-Tryptophan  (chloroplast)
   Genes: (At3g54640 and lcl_NC_045138.2_prot_XP_031473079.1_3779) or (At3g54640 and At5g54810)

12. N-(5-Phospho-D-ribosyl)anthranilate:pyrophosphate phosphoribosyl-transferase, EC 2.4.2.18
   Diphosphate, Pyrophosphate + N-(5-Phospho-D-ribosyl)anthranilate ⇌ Anthranilate + 5-Phosphoribosyl 1-pyrophosphate  (chloroplast)
   Genes: LOC116247970

13. Chorismate pyruvate-lyase (amino-accepting), EC 4.1.3.27
   Glutamine + Chorismate → Pyruvate + Glutamate + H+, proton + Anthranilate  (chloroplast)
   Genes: (At1g24807 and At2g29690 and At3g55870 and lcl_NC_045147.1_prot_XP_031496909.1_1362) or (At1g24909 and At2g29690 and At3g55870 and lcl_NC_045147.1_prot_XP_031496909.1_1362) or (At1g25220 and At2g29690 and At3g55870 and lcl_NC_045147.1_prot_XP_031496909.1_1362) or (At1g24807 and At2g29690 and At5g05730 and lcl_NC_045147.1_prot_XP_031496909.1_1362) or (At1g24909 and At2g29690 and At5g05730 and lcl_NC_045147.1_prot_XP_031496909.1_1362) or (At1g25220 and At2g29690 and At5g05730 and lcl_NC_045147.1_prot_XP_031496909.1_1362)
   Note: GPR curated from Uniprot stating that this enzyme is aheterotetramer, and a phylogenetic tree from an MSA of allgenes from KEGG associated to this reaction to find out whichof the genes not manually curated in Uniprot is an isoform ofwhich manually curated subunit.